One subsystem of Path2Models BMID000000140780, a genome-scale metabolic model of Corynebacterium pseudotuberculosis (strain FRC41): 13 reactions and 12 genes.
The model assigns no subsystems; reactions are grouped by the KEGG pathway of their KEGG reaction, so a group may be only a fragment of its pathway. Arrows are two-way because the pipeline did not curate directions.

1. ATP:(R)-glycerate 3-phosphotransferase, EC 2.7.1.31
   H(+) + 3-phospho-D-glycerate + ADP <-> D-glycerate + ATP  (intracellular)
   Genes: cpfrc_01346

2. D-Glyceraldehyde:NAD+ oxidoreductase, EC 1.2.1.3
   H2O + D-glyceraldehyde + NAD(+) <-> 2 H(+) + NADH(2-) + D-glycerate  (intracellular)
   Genes: MetaCyc_GH5Y_1950_MONOMER

3. glycerol:NAD+ 2-oxidoreductase, EC 1.1.1.1, 1.1.1.14, 1.1.1.287, 1.1.1.6, 1.1.99.22
   H(+) + NADH(2-) + glycerone <-> NAD(+) + alditol  (intracellular)
   Genes: cpfrc_01701

4. ATP:glycerol 3-phosphotransferase, EC 2.7.1.30
   H(+) + sn-glycerol 3-phosphate(2-) + ADP <-> ATP + alditol  (intracellular)
   Genes: cpfrc_00094 or MetaCyc_GH5Y_98_MONOMER

5. glycerol:NADP+ 2-oxidoreductase (glycerone-forming), EC 1.1.1.-, 1.1.1.156
   H(+) + glycerone + NADPH <-> NADP(+) + alditol  (intracellular)
   Genes: cpfrc_01701

6. sn-glycerol-3-phosphate phosphohydrolase, EC 3.1.3.21
   H2O + sn-glycerol 3-phosphate(2-) <-> alditol + phosphate  (intracellular)
   Genes: cpfrc_00094

7. 1-acylglycerol acylhydrolase, EC 3.1.1.23, 3.1.1.79
   H2O + a monoacylglycerol <-> H(+) + fatty acid anion + alditol  (intracellular)

8. triacylglycerol acylhydrolase, EC 3.1.1.3, 3.1.1.34, 3.1.1.79
   H2O + a triacylglycerol <-> H(+) + 1,2-diacyl-sn-glycerol + fatty acid anion  (intracellular)
   Genes: cpfrc_00070 or MetaCyc_GH5Y_74_MONOMER

9. 1,2-diacyl-sn-glycerol acylhydrolase, EC 3.1.1.-, 3.1.1.3, 3.1.1.79
   H2O + 1,2-diacyl-sn-glycerol <-> H(+) + a monoacylglycerol + fatty acid anion  (intracellular)
   Genes: cpfrc_00070

10. acyl-CoA:1,2-diacyl-sn-glycerol O-acyltransferase, EC 2.3.1.20
   CoA + a triacylglycerol <-> acyl-CoA + 1,2-diacyl-sn-glycerol  (intracellular)
   Genes: cpfrc_00070

11. acyl-CoA:1-acyl-sn-glycerol-3-phosphate 2-O-acyltransferase, EC 2.3.1.51
   a 1,2-diacylglycerol-3-phosphate + CoA <-> 1-acyl-sn-glycerol 3-phosphate + acyl-CoA  (intracellular)
   Genes: cpfrc_01418 or MetaCyc_GH5Y_1456_MONOMER

12. acyl-CoA:sn-glycerol-3-phosphate 1-O-acyltransferase, EC 2.3.1.15
   CoA + 1-acyl-sn-glycerol 3-phosphate <-> acyl-CoA + sn-glycerol 3-phosphate(2-)  (intracellular)

13. ATP:glycerone phosphotransferase, EC 2.7.1.29
   H(+) + ADP + glycerone phosphate <-> ATP + glycerone  (intracellular)
   Genes: cpfrc_01063 or cpfrc_01064 or MetaCyc_GH5Y_1095_MONOMER

Subsystem: Glycerolipid metabolism